One subsystem of AGORA2 Salmonella enterica subsp enterica serovar Enteritidis str 629164 37, a genome-scale metabolic model of Salmonella enterica subsp enterica serovar Enteritidis str 629164 37, version 2.01: 16 reactions and 16 genes.

reaction | equation | compartment | EC | gene rule | PMID
N-Acetylglucosamine Kinase | N-acetyl-D-glucosamine + ATP -> N-acetyl-D-glucosamine 6-phosphate(2-) + ADP + proton | cytosol | 2.7.1.59 | - | -
N-Acetylglucosamine-6-Phosphate Deacetylase | N-acetyl-D-glucosamine 6-phosphate(2-) + Water -> Acetate + D-Glucosamine 6-phosphate | cytosol | 3.5.1.25 | SEEE6437_RS39180 | -
Glucosamine-6-Phosphate Deaminase | D-Glucosamine 6-phosphate + Water -> D-Fructose 6-phosphate + Ammonium | cytosol | 3.5.99.6 | SEEE6437_RS39185 | -
Glutamine-Fructose-6-Phosphate Transaminase | D-Fructose 6-phosphate + L-glutamine -> D-Glucosamine 6-phosphate + L-glutamate | cytosol | 2.6.1.16 | 910417.3.246.peg or 910417.3.540.peg | -
N-acetylmannosamine 6-phosphate epimerase | N-acetyl-D-mannosamine 6-phosphate(2-) <-> N-acetyl-D-glucosamine 6-phosphate(2-) | cytosol | 5.1.3.9 | SEEE6437_RS27960 or SEEE6437_RS45335 | -
N-Acetylneuraminate lyase | N-acetylneuraminate -> N-acetyl-D-mannosamine + Pyruvate | cytosol | 4.1.3.3 | SEEE6437_RS27970 | -
N-Acetyl-D-Mannosamine Kinase | N-acetyl-D-mannosamine + ATP -> N-acetyl-D-mannosamine 6-phosphate(2-) + ADP + proton | cytosol | 2.7.1.60 | SEEE6437_RS27955 | -
UDP-N-acetyl-D-glucosamine 2-epimerase (Hydrolysis) | Water + UDP-N-acetyl-alpha-D-glucosamine(2-) <-> N-acetyl-D-mannosamine + proton + UDP | cytosol | 3.2.1.183, 5.1.3.14, 5.1.3.7 | SEEE6437_RS37210 | -
CDPglucose 4,6-hydro-lyase | CDPglucose -> CDP-4-dehydro-6-deoxy-D-glucose + Water | cytosol | 4.2.1.45 | SEEE6437_RS28740 | -
Hexokinase (D-Glucosamine:ATP) | ATP + D-Glucosamine -> ADP + D-Glucosamine 6-phosphate + proton | cytosol | 2.7.1.1, 2.7.1.8 | - | -
UDP-N-Acetylglucosamine Diphosphorylase | N-Acetyl-D-glucosamine 1-phosphate + proton + UTP -> Diphosphate + UDP-N-acetyl-alpha-D-glucosamine(2-) | cytosol | 2.7.7.23 | 910417.3.247_5_4.peg | -
UDP-N-acetylglucosamine 2-epimerase | UDP-N-acetyl-alpha-D-glucosamine(2-) <-> UDP-N-acetyl-D-mannosamine | cytosol | 5.1.3.14 | SEEE6437_RS37210 | -
UDP-N-acetyl-D-mannosamine oxidoreductase | Water + 2 Nicotinamide adenine dinucleotide + UDP-N-acetyl-D-mannosamine -> 3 proton + 2 Nicotinamide adenine dinucleotide - reduced + UDP-N-acetyl-D-mannosaminouronate | cytosol | 1.1.1.336 | SEEE6437_RS37205 | -
UDP-N-Acetylglucosamine 4-Epimerase | UDP-N-acetyl-alpha-D-glucosamine(2-) <-> UDP-N-acetyl-D-galactosamine(2-) | cytosol | 5.1.3.7 | SEEE6437_RS32960 or (SEEE6437_RS32960 or SEEE6437_RS28750) | -
UDP-N-acetylglucosamine acyltransferase | (R)-3-Hydroxytetradecanoyl-[acyl-carrier protein] + UDP-N-acetyl-alpha-D-glucosamine(2-) <-> acyl carrier protein + UDP-3-O-(3-hydroxytetradecanoyl)-N-acetylglucosamine | cytosol | 2.3.1.129 | SEEE6437_RS34780 | -
UDP-N-acetylglucosamine 1-carboxyvinyltransferase (EC 2.5.1.7) | Phosphoenolpyruvate + UDP-N-acetyl-alpha-D-glucosamine(2-) <-> hydrogenphosphate + UDP-N-acetyl-3-O-(1-carboxyvinyl)-D-glucosamine | cytosol | 2.5.1.7 | SEEE6437_RS27810 | -

Subsystem: Aminosugar metabolism